Isoprenoid Biosynthesis in Fusobacterium nucleatum subsp. nucleatum ATCC 25586
Subsystem of Fusobacterium_nucleatum_subsp._nucleatum_ATCC_25586_SEED_model (yw595/SEED), a genome-scale metabolic model of Fusobacterium nucleatum subsp. nucleatum ATCC 25586. It holds 3 reactions and 2 genes.

1. MECDPDH (rxn05293)
   NADH + H+ + 2-C-methyl-D-erythritol2-4-cyclodiphosphate => H2O + NAD + 1-Hydroxy-2-methyl-2-butenyl 4-diphosphate  (cytosol)
   Genes: peg.1054

2. 1-hydroxy-2-methyl-2-(E)-butenyl 4-diphosphate reductase (ipdp) (rxn08756), EC 1.17.1.2
   NADH + H+ + 1-Hydroxy-2-methyl-2-butenyl 4-diphosphate => H2O + NAD + Isopentenyldiphosphate  (cytosol)
   Genes: peg.260

3. 1-hydroxy-2-methyl-2-(E)-butenyl 4-diphosphate reductase (dmpp) (rxn08352), EC 1.17.1.2
   NADH + H+ + 1-Hydroxy-2-methyl-2-butenyl 4-diphosphate => H2O + NAD + DMAPP  (cytosol)
   Genes: peg.260